# Starch and sucrose metabolism - Halorhabdus sp. SVX81
KEGG pathway hasv00500
Organism: Halorhabdus sp. SVX81 (Prokaryotes > Archaea > Methanobacteriota > Halorhabdus)
Derived from the reference map by orthology, which does not show that the pathway is active here.
Class: Metabolism > Carbohydrate metabolism

[Reactions]
- Starch => D-Glucose 1-phosphate. Starch + Orthophosphate <=> Amylose + D-Glucose 1-phosphate (R02111, EC 2.4.1.1). Catalysed by 4-alpha-glucanotransferase: malQ (SVXHr_0560).
- D-Glucose => D-Glucose 6-phosphate. ATP + D-Glucose <=> ADP + D-Glucose 6-phosphate (R00299, EC 2.7.1.2). Catalysed by glucokinase: nagC (SVXHr_0155).
- D-Glucose 6-phosphate <=> D-Fructose 6-phosphate (R00771, EC 5.3.1.9). Catalysed by glucose-6-phosphate isomerase: pgi (SVXHr_2425).
- Cellobiose => D-Glucose. Cellobiose + H2O <=> 2 D-Glucose (R00306, EC 3.2.1.21). Catalysed by beta-glucosidase: bglX2 (SVXHr_0257), bglX3 (SVXHr_0447), bglX4 (SVXHr_0562), bglX7 (SVXHr_1739).
- Cellulose => Cellodextrin. Cellulose + H2O <=> Cellulose + Cellodextrin (R11307, EC 3.2.1.4). Catalysed by endoglucanase: SVXHr_1280, SVXHr_2162, SVXHr_2172.
- Cellodextrin => Cellobiose + D-Glucose. Cellodextrin + (n-2) H2O <=> (n-2) D-Glucose + Cellobiose (R02887, EC 3.2.1.21). Catalysed by beta-glucosidase: bglX2, bglX3, bglX4, bglX7.
- Cellodextrin <=> Cellobiose (R11308, EC 3.2.1.4). Catalysed by endoglucanase: SVXHr_1280, SVXHr_2162, SVXHr_2172.
- Maltose => D-Glucose. Maltose + H2O <=> 2 D-Glucose (R00028, EC 3.2.1.20). Catalysed by alpha-glucosidase: SVXHr_0460.
- Maltose => D-Glucose + Amylose. Amylose + n D-Glucose <=> n Maltose (R05196, EC 2.4.1.25). Catalysed by 4-alpha-glucanotransferase: malQ.
- Sucrose => D-Glucose + D-Fructose. Sucrose + H2O <=> D-Fructose + D-Glucose (R00801, EC 3.2.1.20). Catalysed by alpha-glucosidase: SVXHr_0460.
- D-Fructose => D-Fructose 6-phosphate. ATP + D-Fructose <=> ADP + D-Fructose 6-phosphate (R00760, EC 2.7.1.4). Catalysed by fructokinase: rbsK (SVXHr_1094).
- beta-D-Glucoside => D-Glucose. beta-D-Glucoside + H2O <=> D-Glucose + ROH (R03527, EC 3.2.1.21). Catalysed by beta-glucosidase: bglX2, bglX3, bglX4, bglX7.
